A KEGG organism pathway
Organism: Bacillus velezensis AS43.3 (Prokaryotes > Bacteria > Bacilli > Bacillus)
Projected from a reference pathway through KEGG orthologs, so not all of it need apply to this organism.

## Genes
* B938_05045: long-chain-fatty-acid--CoA ligase [K01897; EC 6.2.1.3]
* B938_13240: long-chain-fatty-acid--CoA ligase [K01897; EC 6.2.1.3]
* B938_13535: isocitrate dehydrogenase [K00031; EC 1.1.1.42]
* B938_09490: hydroxymethylglutaryl-CoA lyase [K01640; EC 4.1.3.4]
* B938_04320: catalase [K03781; EC 1.11.1.6]
* B938_18410: catalase [K03781; EC 1.11.1.6]
* B938_18540: catalase [K03781; EC 1.11.1.6]
* B938_09915: hypothetical protein [K04565; EC 1.15.1.1]
* B938_09875: SodF [K04564; EC 1.15.1.1]
* B938_12055: Fe-Mn family superoxide dismutase [K04564; EC 1.15.1.1]

The pathway described above: Peroxisome - Bacillus velezensis AS43.3
KEGG pathway bamp04146
Class: Cellular Processes > Transport and catabolism
